Path2Models BMID000000141496: Histidine metabolism
Organism: Leadbetterella byssophila (strain DSM 17132 / KACC 11308 / 4M15)
18 reactions and 28 genes.
The model assigns no subsystems; reactions are grouped by the KEGG pathway of their KEGG reaction, so a group may be only a fragment of its pathway. Arrows are two-way because the pipeline did not curate directions.

- H(+) + H2O + 4-Imidazolone-5-propanoate <=> H(+) + N-formimidoyl-L-glutamate(1-) in the intracellular. 4-imidazolone-5-propanoate amidohydrolase (EC 3.5.2.7), encoded by Lbys_1784 or MetaCyc_GHFA_1805_MONOMER. KEGG R02288.
- H2O + N-formimidoyl-L-glutamate(1-) <=> formamide + L-glutamate in the intracellular. N-Formimino-L-glutamate formiminohydrolase (EC 3.5.3.8), encoded by MetaCyc_GHFA_1806_MONOMER. KEGG R02285.
- 3-(imidazol-4-yl)-2-oxopropyl phosphate(2-) + L-glutamate <=> L-histidinol phosphate(1-) + 2-oxoglutarate in the intracellular. 5-Amino-2-oxopentanoate:2-oxoglutarate aminotransferase (EC 2.6.1.9), encoded by Lbys_0732 or MetaCyc_GHFA_742_MONOMER. KEGG R03243.
- H(+) + H2O + 4-oxoglutaramate <=> H(+) + NH4(+) + 2-oxoglutarate in the intracellular. R00270, no gene assigned. KEGG R00270.
- NH4(+) + trans-urocanate <=> L-histidine zwitterion in the intracellular. L-histidine ammonia-lyase (urocanate-forming) (EC 4.3.1.3), encoded by Lbys_1473 or Lbys_1782 or MetaCyc_GHFA_1494_MONOMER or MetaCyc_GHFA_1803_MONOMER. KEGG R01168.
- H2O + L-histidinal + NAD(+) <=> 2 H(+) + NADH(2-) + L-histidine zwitterion in the intracellular. L-histidinal:NAD+ oxidoreductase (EC 1.1.1.23), encoded by Lbys_3586 or MetaCyc_GHFA_3639_MONOMER. KEGG R01163.
- H(+) + S-adenosyl-L-homocysteine + N(pros)-methyl-L-histidine <=> L-histidine zwitterion + S-adenosyl-L-methionine in the intracellular. S-adenosyl-L-methionine:L-histidine N-methyltransferase (EC 2.1.1.-), encoded by Lbys_0761. KEGG R01159.
- 2 H(+) + NADH(2-) + imidazole-4-acetate <=> imidazole-4-acetaldehyde + H2O + NAD(+) in the intracellular. Imidazole acetaldehyde:NAD+ oxidoreductase (EC 1.2.1.3), encoded by Lbys_0218 or Lbys_0249 or Lbys_2891. KEGG R04065.
- H(+) + NADH(2-) + L-histidinal <=> L-histidinol(1+) + NAD(+) in the intracellular. L-Histidinol:NAD+ oxidoreductase (EC 1.1.1.23), encoded by Lbys_3586 or MetaCyc_GHFA_3639_MONOMER. KEGG R03012.
- L-histidinol(1+) + phosphate <=> L-histidinol phosphate(1-) + H2O in the intracellular. L-Histidinol-phosphate phosphohydrolase (EC 3.1.3.15), encoded by Lbys_0035 or MetaCyc_GHFA_35_MONOMER. KEGG R03013.
- H(+) + D-erythro-1-(imidazol-4-yl)glycerol 3-phosphate(2-) + 5-amino-1-(5-phospho-D-ribosyl)imidazole-4-carboxamide(2-) + L-glutamate <=> 5-[(5-phospho-1-deoxy-D-ribulos-1-ylimino)methylamino]-1-(5-phospho-D-ribosyl)imidazole-4-carboxamide + L-glutamine zwitterion in the intracellular. R04558 (EC 2.4.2.-, 4.1.3.-), encoded by Lbys_2914 or Lbys_2916 or MetaCyc_GHFA_2964_MONOMER. KEGG R04558.
- 1-(5-phospho-D-ribosyl)-5-[(5-phospho-D-ribosylamino)methylideneamino]imidazole-4-carboxamide(4-) <=> 5-[(5-phospho-1-deoxy-D-ribulos-1-ylimino)methylamino]-1-(5-phospho-D-ribosyl)imidazole-4-carboxamide in the intracellular. N-(5'-Phospho-D-ribosylformimino)-5-amino-1- (5''-phospho-D-ribosyl)-4-imidazolecarboxamide ketol-isomerase (EC 5.3.1.16), encoded by Lbys_2915 or MetaCyc_GHFA_2963_MONOMER. KEGG R04640.
- H(+) + 4-Imidazolone-5-propanoate <=> H(+) + H2O + trans-urocanate in the intracellular. 4,5-Dihydro-4-oxo-5-imidazolepropanoate hydro-lyase (EC 4.2.1.49), encoded by Lbys_1783 or MetaCyc_GHFA_1804_MONOMER. KEGG R02914.
- ATP + 5-phosphoribosyl diphosphate <=> diphosphate(3-) + 1-(5-phospho-D-ribosyl)-ATP in the intracellular. 1-(5-phospho-D-ribosyl)-ATP:diphosphate phospho-alpha-D-ribosyl-transferase (EC 2.4.2.17), encoded by Lbys_3585 or MetaCyc_GHFA_3638_MONOMER. KEGG R01071.
- H(+) + diphosphate(3-) + 1-(5-phosphoribosyl)-5'-AMP <=> 1-(5-phospho-D-ribosyl)-ATP + H2O in the intracellular. Phosphoribosyl-ATP pyrophosphohydrolase (EC 3.6.1.31), encoded by Lbys_2393 or MetaCyc_GHFA_2424_MONOMER. KEGG R04035.
- 3-(imidazol-4-yl)-2-oxopropyl phosphate(2-) + H2O <=> D-erythro-1-(imidazol-4-yl)glycerol 3-phosphate(2-) in the intracellular. D-erythro-1-(Imidazol-4-yl)glycerol 3-phosphate hydro-lyase (EC 4.2.1.19), encoded by Lbys_0035 or MetaCyc_GHFA_35_MONOMER. KEGG R03457.
- 1-(5-phospho-D-ribosyl)-5-[(5-phospho-D-ribosylamino)methylideneamino]imidazole-4-carboxamide(4-) <=> 1-(5-phosphoribosyl)-5'-AMP + H2O in the intracellular. 1-(5-phospho-D-ribosyl)-AMP 1,6-hydrolase (EC 3.5.4.19), encoded by Lbys_2393 or MetaCyc_GHFA_2424_MONOMER. KEGG R04037.
- H(+) + H2O + 4-Imidazolone-5-propanoate <=> H(+) + formyl-isoglutamine in the intracellular. R04282, no gene assigned. KEGG R04282.

Genes: Lbys_1784, MetaCyc_GHFA_1805_MONOMER, Lbys_1783, MetaCyc_GHFA_1804_MONOMER, Lbys_1473, Lbys_1782, MetaCyc_GHFA_1494_MONOMER, MetaCyc_GHFA_1803_MONOMER, Lbys_0218, Lbys_0249, Lbys_2891, Lbys_3585, MetaCyc_GHFA_3638_MONOMER, Lbys_3586, MetaCyc_GHFA_3639_MONOMER, Lbys_0035, MetaCyc_GHFA_35_MONOMER, Lbys_0732, MetaCyc_GHFA_742_MONOMER, Lbys_2915, MetaCyc_GHFA_2963_MONOMER, Lbys_2393, MetaCyc_GHFA_2424_MONOMER, Lbys_2914, Lbys_2916, MetaCyc_GHFA_2964_MONOMER, Lbys_0761, MetaCyc_GHFA_1806_MONOMER